One subsystem of AGORA2 Salmonella enterica subsp enterica serovar Enteritidis str 22510 1, a genome-scale metabolic model of Salmonella enterica subsp enterica serovar Enteritidis str 22510 1, version 2.01: 75 reactions and 42 genes.

1. 2,3-Cyclic UMP 3-nucleotidohydrolase, EC 3.1.4.16
   2,3-cyclic UMP(1-) + H2O => 3-UMP(2-) + H+  (cytosol)
   Genes: SEEE5101_RS39005

2. 2,3-Cyclic CMP 3-nucleotidohydrolase, EC 3.1.4.16
   2,3-Cyclic CMP + H2O => 3-cmp + H+  (cytosol)
   Genes: SEEE5101_RS39005

3. 2,3-Cyclic AMP 3-nucleotidohydrolase, EC 3.1.4.16
   2,3-Cyclic AMP + H2O => 3-AMP(2-) + H+  (cytosol)
   Genes: SEEE5101_RS39005

4. 2,3-Cyclic GMP 3-nucleotidohydrolase, EC 3.1.4.16
   2,3-Cyclic GMP + H2O => 3-GMP + H+  (cytosol)
   Genes: SEEE5101_RS39005

5. Adenylate Kinase, EC 2.7.4.3
   AMP + ATP <=> 2 ADP  (cytosol)
   Genes: 926037.3.1591_17.peg

6. adenylate kinase (Inorganic triphosphate), EC 2.7.4.3
   AMP + triphosphate(5-) <=> ADP + Diphosphate  (cytosol)
   Genes: SEEE5101_RS31310

7. Adentylate Kinase (GTP), EC 2.7.4.10, 2.7.4.4
   AMP + GTP <=> ADP + GDP  (cytosol)
   Genes: 926037.3.1591_17.peg

8. Adenylate Cyclase, EC 4.6.1.1
   ATP => 3,5-cyclic AMP(1-) + Diphosphate  (cytosol)
   Genes: (SEEE5101_RS45785 or SEEE5101_RS24555) or (SEEE5101_RS45785 or SEEE5101_RS24555)

9. ADPribose Diphosphatase, EC 3.6.1.13
   ADPribose + H2O => AMP + 2 H+ + alpha-D-Ribose 5-phosphate  (cytosol)
   Genes: SEEE5101_RS45705

10. AMP nucleosidase, EC 3.2.2.4
   AMP + H2O => Adenine + alpha-D-Ribose 5-phosphate  (cytosol)
   Genes: SEEE5101_RS28360

11. Purine-Nucleoside Phosphorylase (Adenosine), EC 2.4.2.1
   Adenosine + phosphate <=> Adenine + alpha-D-Ribose 1-phosphate  (cytosol)
   Genes: SEEE5101_RS26400 or SEEE5101_RS37550

12. Purine-Nucleoside Phosphorylase (Xanthosine), EC 2.4.2.-, 2.4.2.1
   phosphate + xanthosine <=> alpha-D-Ribose 1-phosphate + Xanthine  (cytosol)
   Genes: SEEE5101_RS26400 or SEEE5101_RS37550

13. Ap4A hydrolase, EC 3.6.1.41
   P(1),P(4)-bis(5-adenosyl) tetraphosphate(4-) + H2O => 2 ADP + 2 H+  (cytosol)
   Genes: SEEE5101_RS33190

14. 3, 5-Bisphosphate Nucleotidase, EC 3.1.3.7, 3.1.3.97
   H2O + adenosine 3,5-bismonophosphate(4-) => AMP + phosphate  (cytosol)
   Genes: SEEE5101_RS39010

15. ATPcytidine 5-Phosphotransferase, EC 2.7.1.213, 2.7.1.48
   ATP + Cytidine => ADP + CMP + H+  (cytosol)
   Genes: SEEE5101_RS27785

16. cytidine kinase (GTP), EC 2.7.1.213, 2.7.1.48
   Cytidine + GTP => CMP + GDP + H+  (cytosol)
   Genes: SEEE5101_RS27785

17. Cytidylate Kinase (CMP), EC 2.7.4.14, 2.7.4.25
   ATP + CMP <=> ADP + CDP  (cytosol)
   Genes: SEEE5101_RS29705

18. adenylate kinase (CTP)
   AMP + CTP <=> ADP + CDP  (cytosol)
   Genes: 926037.3.1591_17.peg

19. Nucleoside-Diphosphate Kinase (ATP:CDP), EC 2.7.4.6
   ATP + CDP <=> ADP + CTP  (cytosol)
   Genes: SEEE5101_RS27170

20. dCTP deaminase, EC 3.5.4.13
   CTP + H2O + H+ => Ammonium + UTP  (cytosol)
   Genes: SEEE5101_RS27790

21. CTP Synthase (NH3), EC 6.3.4.2
   ATP + Ammonium + UTP => ADP + CTP + 2 H+ + phosphate  (cytosol)
   Genes: SEEE5101_RS44520

22. ribonucleoside-triphosphate reductase (CTP), EC 1.17.4.2
   CTP + Reduced thioredoxin => dCTP + H2O + Oxidized thioredoxin  (cytosol)
   Genes: SEEE5101_RS39150

23. adenylate kinase (dCTP)
   AMP + dCTP <=> ADP + dCDP  (cytosol)
   Genes: 926037.3.1591_17.peg

24. Cytidylate Kinase (dCMP), EC 2.7.4.13, 2.7.4.14, 2.7.4.25
   ATP + dCMP <=> ADP + dCDP  (cytosol)
   Genes: SEEE5101_RS29705

25. Nucleoside-Diphosphate Kinase (ATP:dCDP), EC 2.7.4.6
   ATP + dCDP <=> ADP + dCTP  (cytosol)
   Genes: SEEE5101_RS27170

26. dCTP deaminase, EC 3.5.4.13
   dCTP + H2O + H+ => dUTP + Ammonium  (cytosol)
   Genes: SEEE5101_RS27790

27. adenylate kinase (dUTP)
   AMP + dUTP <=> ADP + dUDP  (cytosol)
   Genes: 926037.3.1591_17.peg

28. Nucleoside-Diphosphate Kinase (ATP:dUDP), EC 2.7.4.6
   ATP + dUDP <=> ADP + dUTP  (cytosol)
   Genes: SEEE5101_RS27170

29. UTPcytidine 5-phosphotransferase, EC 2.7.1.48
   Cytidine + UTP => CMP + H+ + UDP  (cytosol)
   Genes: SEEE5101_RS27785

30. Nucleoside-Diphosphate Kinase (ATP:UDP), EC 2.7.4.6
   ATP + UDP <=> ADP + UTP  (cytosol)
   Genes: 926037.3.707_16.peg

31. ribonucleoside-triphosphate reductase (UTP), EC 1.17.4.2
   Reduced thioredoxin + UTP => dUTP + H2O + Oxidized thioredoxin  (cytosol)
   Genes: SEEE5101_RS39150

32. Uridine triphosphate:AMP phosphotransferase, EC 2.7.4.10
   AMP + UTP <=> ADP + UDP  (cytosol)
   Genes: 926037.3.1591_17.peg

33. Ribonucleoside-Diphosphate Reductase (CDP), EC 1.17.4.1
   CDP + Reduced thioredoxin => dCDP + H2O + Oxidized thioredoxin  (cytosol)
   Genes: SEEE5101_RS25760 or (SEEE5101_RS42740 and SEEE5101_RS42750 and SEEE5101_RS42745) or SEEE5101_RS25765

34. Deoxyguanylate Kinase (dGMP:ATP), EC 2.7.4.12, 2.7.4.13, 2.7.4.8
   ATP + dGMP <=> ADP + dGDP  (cytosol)
   Genes: SEEE5101_RS40710

35. adenylate kinase (dGTP)
   AMP + dGTP <=> ADP + dGDP  (cytosol)
   Genes: 926037.3.1591_17.peg

36. Nucleoside-Diphosphate Kinase (ATP:dGDP), EC 2.7.4.6
   ATP + dGDP <=> ADP + dGTP  (cytosol)
   Genes: SEEE5101_RS27170

37. Deoxyuridine Kinase (ATP:Deoxyuridine), EC 2.7.1.145, 2.7.1.21
   ATP + Deoxyuridine => ADP + dUMP + H+  (cytosol)
   Genes: SEEE5101_RS37155

38. Thymidylate Synthase, EC 2.1.1.45
   dUMP + 5,10-Methylenetetrahydrofolate => 7,8-Dihydrofolate + dTMP  (cytosol)
   Genes: 926037.3.4471_20.peg

39. DTMP Kinase, EC 2.7.4.12, 2.7.4.13, 2.7.4.9
   ATP + dTMP => ADP + dTDP  (cytosol)
   Genes: SEEE5101_RS34355

40. adenylate kinase (dTTP)
   AMP + dTTP <=> ADP + dTDP  (cytosol)
   Genes: 926037.3.1591_17.peg

41. Nucleoside-Diphosphate Kinase (ATP:dTDP), EC 2.7.4.6
   ATP + dTDP <=> ADP + dTTP  (cytosol)
   Genes: SEEE5101_RS27170

42. Deoxyuridine Phosphorylase, EC 2.4.2.1, 2.4.2.2, 2.4.2.3, 2.4.2.4
   Deoxyuridine + phosphate <=> 2-Deoxy-D-ribose 1-phosphate + uracil  (cytosol)
   Genes: SEEE5101_RS26400

43. guanosine-5-triphosphate,3-diphosphate diphosphatase, EC 3.6.1.40
   Guanosine 3-diphosphate 5-triphosphate + H2O => H+ + phosphate + Guanosine 3,5-bis(diphosphate)  (cytosol)
   Genes: SEEE5101_RS24680

44. guanosine-3,5-bis(diphosphate) 3-diphosphatase, EC 3.1.7.2
   H2O + Guanosine 3,5-bis(diphosphate) => GDP + Diphosphate  (cytosol)
   Genes: SEEE5101_RS40700 or SEEE5101_RS44565

45. Inosine hydrolase, EC 3.2.2.8
   H2O + Inosine => Hypoxanthine + D-ribose  (cytosol)
   Genes: SEEE5101_RS26780

46. Nucleoside-Diphosphate Kinase (ATP:GDP), EC 2.7.4.6
   ATP + GDP <=> ADP + GTP  (cytosol)
   Genes: SEEE5101_RS27170

47. 5-Nucleotidase (dAMP), EC 3.1.3.5, 3.1.3.89
   dAMP(2-) + H2O => 2-deoxyadenosine + phosphate  (cytosol)
   Genes: SEEE5101_RS26685 or SEEE5101_RS43205

48. Deoxyadenosine Deaminase, EC 3.5.4.4
   2-deoxyadenosine + H2O + H+ => Deoxyinosine + Ammonium  (cytosol)
   Genes: SEEE5101_RS35660

49. 5-Nucleotidase (AMP), EC 3.1.3.5
   AMP + H2O => Adenosine + phosphate  (cytosol)
   Genes: SEEE5101_RS43205 or SEEE5101_RS26685

50. 5-Nucleotidase (dGMP), EC 3.1.3.5, 3.1.3.89
   dGMP + H2O => Deoxyguanosine + phosphate  (cytosol)
   Genes: SEEE5101_RS43205 or SEEE5101_RS26685

51. Ribonucleoside-Diphosphate Reductase (ADP), EC 1.17.4.1
   ADP + Reduced thioredoxin => dADP + H2O + Oxidized thioredoxin  (cytosol)
   Genes: SEEE5101_RS25760 or (SEEE5101_RS42745 and SEEE5101_RS42750 and SEEE5101_RS42740) or SEEE5101_RS25765

52. adenylate kinase (dATP)
   AMP + dATP <=> ADP + dADP  (cytosol)
   Genes: 926037.3.1591_17.peg

53. guanylate kinase (GMPdATP), EC 2.7.4.8
   dATP + GMP <=> dADP + GDP  (cytosol)
   Genes: SEEE5101_RS40710

54. Nucleoside-Diphosphate Kinase (ATP:dADP), EC 2.7.4.6
   ATP + dADP <=> ADP + dATP  (cytosol)
   Genes: SEEE5101_RS27170

55. ATP:AMP Phosphotransferase Ec:2.7.4.11
   ATP + dAMP(2-) <=> ADP + dADP  (cytosol)
   Genes: SEEE5101_RS31310

56. Ribonucleoside-Diphosphate Reductase (GDP), EC 1.17.4.1
   GDP + Reduced thioredoxin => dGDP + H2O + Oxidized thioredoxin  (cytosol)
   Genes: SEEE5101_RS25760 or (SEEE5101_RS42745 and SEEE5101_RS42750 and SEEE5101_RS42740) or SEEE5101_RS25765

57. Ribonucleoside-Diphosphate Reductase (UDP), EC 1.17.4.1
   Reduced thioredoxin + UDP => dUDP + H2O + Oxidized thioredoxin  (cytosol)
   Genes: SEEE5101_RS25760 or (SEEE5101_RS42745 and SEEE5101_RS42740 and SEEE5101_RS42750) or SEEE5101_RS25765

58. ribonucleoside-triphosphate reductase (ATP), EC 1.17.4.2
   ATP + Reduced thioredoxin => dATP + H2O + Oxidized thioredoxin  (cytosol)
   Genes: SEEE5101_RS39150

59. ribonucleoside-triphosphate reductase (GTP), EC 1.17.4.2
   GTP + Reduced thioredoxin => dGTP + H2O + Oxidized thioredoxin  (cytosol)
   Genes: SEEE5101_RS39150

60. Sulfate Adenylyltransferase, EC 2.7.7.4
   ATP + H+ + sulfate => 5-adenylyl sulfate(2-) + Diphosphate  (cytosol)
   Genes: 926037.3.4391_9.peg or 926037.3.4392_10.peg

61. Adenylyl-Sulfate Kinase, EC 2.7.1.25
   5-adenylyl sulfate(2-) + ATP => ADP + H+ + Phosphoadenosine phosphosulfate  (cytosol)
   Genes: 926037.3.4390.peg

62. Thymidine Kinase (ATP:Thymidine), EC 2.7.1.145, 2.7.1.21
   ATP + Thymidine => ADP + dTMP + H+  (cytosol)
   Genes: SEEE5101_RS37155

63. uridylate kinase (UMP), EC 2.7.4.22
   ATP + UMP => ADP + UDP  (cytosol)

64. Adenylosuccinate Synthase, EC 6.3.4.4
   L-aspartate + GTP + IMP => N6-(1,2-Dicarboxyethyl)-AMP + GDP + 2 H+ + phosphate  (cytosol)
   Genes: 926037.3.3202.peg

65. ITPcytidine 5-phosphotransferase, EC 2.7.4.14
   Cytidine + ITP(3-) => CMP + H+ + IDP(3-)  (cytosol)
   Genes: SEEE5101_RS29705

66. Nucleoside-Diphosphate Kinase (ATP:IDP), EC 2.7.4.6
   ATP + IDP(3-) <=> ADP + ITP(3-)  (cytosol)
   Genes: SEEE5101_RS27170

67. Guanylate Kinase (GMP:ATP), EC 2.7.4.8
   ATP + GMP <=> ADP + GDP  (cytosol)
   Genes: SEEE5101_RS40710

68. GMP Reductase, EC 1.7.1.7
   GMP + 2 H+ + NADPH => IMP + NADP+ + Ammonium  (cytosol)
   Genes: 926037.3.2062.peg

69. IMP Dehydrogenase, EC 1.1.1.205
   H2O + IMP + NAD+ => H+ + NADH + Xanthosine 5-phosphate  (cytosol)
   Genes: 926037.3.3028_19.peg

70. GMP Synthase, EC 6.3.5.2
   ATP + L-glutamine + H2O + Xanthosine 5-phosphate => AMP + L-glutamate + GMP + 2 H+ + Diphosphate  (cytosol)
   Genes: 926037.3.3029_17.peg

71. 5-Nucleotidase (GMP), EC 3.1.3.5
   GMP + H2O => Guanosine + phosphate  (cytosol)
   Genes: SEEE5101_RS43205 or SEEE5101_RS26685

72. Guanosine ribohydrolase, EC 3.2.2.1
   Guanosine + H2O => Guanine + D-ribose  (cytosol)
   Genes: SEEE5101_RS26780

73. guanosine kinase, EC 2.7.1.73
   ATP + Guanosine => ADP + GMP + H+  (cytosol)
   Genes: SEEE5101_RS31325

74. 5-Nucleotidase (XMP), EC 3.1.3.5
   H2O + Xanthosine 5-phosphate => phosphate + xanthosine  (cytosol)
   Genes: SEEE5101_RS26685 or SEEE5101_RS43205

75. Xanthosine hydrolase, EC 3.2.2.8
   H2O + xanthosine => D-ribose + Xanthine  (cytosol)
   Genes: SEEE5101_RS26780

Subsystem: Nucleotide interconversion